Organism: Homo sapiens
Category: Metabolic

## Steps
1. NADH + Dihydroxyacetone phosphate + Hydrogen Ion => NAD + Glycerol 3-phosphate; catalysed by Glycerol-3-phosphate dehydrogenase [NAD(+)], cytoplasmic (GPD1)
2. Anteisopentacosanoyl-CoA + Glycerol 3-phosphate => Coenzyme A + LPA(a-25:0/0:0); catalysed by Glycerol-3-phosphate acyltransferase 1, mitochondrial (GPAM)
3. LPA(a-25:0/0:0) + Isoheptadecanoyl-CoA => Coenzyme A + PA(a-25:0/i-17:0); catalysed by 1-acyl-sn-glycerol-3-phosphate acyltransferase alpha (AGPAT1)
4. Water + PA(a-25:0/i-17:0) => Phosphate + DG(a-25:0/i-17:0/0:0); catalysed by Phosphatidate phosphatase LPIN1 (LPIN1)
5. Isododecanoyl-CoA + DG(a-25:0/i-17:0/0:0) => Coenzyme A + TG(a-25:0/i-17:0/i-12:0); catalysed by Diacylglycerol O-acyltransferase 1 (DGAT1)

## Linked pathways
Glycolysis via Dihydroxyacetone phosphate

## Proteins
Glycerol-3-phosphate acyltransferase 1, mitochondrial (GPAM, Q9HCL2); Glycerol-3-phosphate dehydrogenase [NAD(+)], cytoplasmic (GPD1, P21695); 1-acyl-sn-glycerol-3-phosphate acyltransferase alpha (AGPAT1, Q99943); Diacylglycerol O-acyltransferase 1 (DGAT1, O75907); Phosphatidate phosphatase LPIN1 (LPIN1, Q14693)

## Metabolites
Anteisopentacosanoyl-CoA; Coenzyme A; DG(a-25:0/i-17:0/0:0); Dihydroxyacetone phosphate; Glycerol 3-phosphate; Hydrogen Ion; Isododecanoyl-CoA; Isoheptadecanoyl-CoA; LPA(a-25:0/0:0); NAD; NADH; PA(a-25:0/i-17:0); Phosphate; TG(a-25:0/i-17:0/i-12:0); Water

## Summary
A triglyceride (TG, triacylglycerol, TAG, or triacylglyceride) is an ester derived from glycerol and three fatty acids. Triglycerides are the main constituents of body fat in humans and other animals, as well as vegetable fat. They are also present in the blood to enable the bidirectional transference of adipose fat and blood glucose from the liver, and are a major component of human skin oils. (Wikipedia) De novo biosynthesis of triglycerides is also known as the phosphatidic acid pathway, and it is mainly associated with the liver and adipose tissue. All membrane-localized enzymes are coloured dark green in the image. First, dihydroxyacetone phosphate (or glycerone phosphate) from glycolysis is used by the cytosolic enzyme glycerol-3-phosphate dehydrogenase [NAD(+)] to synthesize sn-glycerol 3-phosphate. Second, the mitochondrial outer membrane enzyme glycerol-3-phosphate acyltransferase esterifies an acyl-group to the sn-1 position of sn-glycerol 3-phosphate to form 1-acyl-sn-glycerol 3-phosphate (lysophosphatidic acid or LPA). The next three steps are localized to the endoplasmic reticulum membrane. The enzyme 1-acyl-sn-glycerol-3-phosphate acyltransferase converts LPA into phosphatidic acid (1,2-diacyl-sn-glycerol 3-phosphate) by esterifying an acyl-group to the sn-2 position of the glycerol backbone. Next, magnesium-dependent phosphatidate phosphatase catalyzes the conversion of phosphatidic acid into diacylglycerol. Last, the enzyme diacylglycerol O-acyltransferase synthesizes triacylglycerol from diacylglycerol and a fatty acyl-CoA.

## References
PMID 18238778, PMID 21873652, PMID 16214399, PMID 8944226, PMID 24549054, PMID 7772607, PMID 14702039, PMID 17974005

Pathway: De Novo Triacylglycerol Biosynthesis TG(a-25:0/i-17:0/i-12:0) (SMP0039420, PW040324)